One subsystem of PlantCoreMetabolism v2.0.0 (cropsinsilico/tissue-specific-FBA-models), a genome-scale metabolic model of an organism or community that the file does not name: 6 reactions.

1. BRANCHED-CHAINAMINOTRANSFERLEU-RXN:Branched-chain amino acid aminotransferase, EC 2.6.1.42
   2-KETOGLUTARATE + L-Leucine ⇌ L-Glutamate + 2K-4CH3-PENTANOATE  (mitochondrion)

2. 2KETO-4METHYL-PENTANOATE-DEHYDROG-RXN:NIL
   CO-A + NAD + 2K-4CH3-PENTANOATE → CARBON-DIOXIDE + NADH + ISOVALERYL-COA  (mitochondrion)

3. BRANCHED-CHAINAMINOTRANSFERLEU-RXN:Branched-chain amino acid aminotransferase, EC 2.6.1.42
   L-Leucine + 2-KETOGLUTARATE ⇌ 2K-4CH3-PENTANOATE + L-Glutamate  (plastid)

4. METHYLCROTONYL-COA-CARBOXYLASE-RXN:Methylcrotonyl-CoA carboxylase, EC 6.4.1.4
   0.1 aATP + 3-METHYL-CROTONYL-COA + H2CO3 + 0.9 ATP → 0.9 H+ + TRANS-3-METHYL-GLUTACONYL-COA + 0.2 aADP + 0.8 ADP + Pi  (mitochondrion)

5. METHYLGLUTACONYL-COA-HYDRATASE-RXN:Methylglutaconyl-CoA hydratase, EC 4.2.1.18
   H2O + TRANS-3-METHYL-GLUTACONYL-COA → 3-HYDROXY-3-METHYL-GLUTARYL-COA  (mitochondrion)

6. HYDROXYMETHYLGLUTARYL-COA-LYASE-RXN:Hydroxymethylglutaryl-CoA lyase, EC 4.1.3.4
   3-HYDROXY-3-METHYL-GLUTARYL-COA → 3-KETOBUTYRATE + ACETYL-COA  (mitochondrion)

Subsystem: leucinedegradationI